Path2Models BMID000000140277: Fatty acid elongation
Organism: Streptomyces violaceusniger Tu 4113
26 reactions and 46 genes.
The model assigns no subsystems; reactions are grouped by the KEGG pathway of their KEGG reaction, so a group may be only a fragment of its pathway. Arrows are two-way because the pipeline did not curate directions.

1. butanoyl-CoA:acetyl-CoA C-butanoyltransferase, EC 2.3.1.155, 2.3.1.16, 2.3.1.9
   CoA + 3-oxohexanoyl-CoA <-> acetyl-CoA(4-) + butanoyl-CoA  (intracellular)
   Genes: Strvi_1703 or Strvi_2825 or Strvi_3338 or Strvi_3832 or Strvi_5751 or Strvi_7418 or Strvi_8489 or Strvi_2296
   KEGG R01177

2. Hexanoyl-CoA:acetyl-CoA C-acyltransferase, EC 2.3.1.155, 2.3.1.16, 2.3.1.9
   CoA + 3-oxooctanoyl-CoA <-> acetyl-CoA(4-) + hexanoyl-CoA  (intracellular)
   Genes: Strvi_2296
   KEGG R04747

3. Octanoyl-CoA:acetyl-CoA C-acyltransferase, EC 2.3.1.155, 2.3.1.16, 2.3.1.9
   CoA + 3-oxodecanoyl-CoA <-> acetyl-CoA(4-) + octanoyl-CoA(4-)  (intracellular)
   Genes: Strvi_2296
   KEGG R03778

4. Decanoyl-CoA:acetyl-CoA C-acyltransferase, EC 2.3.1.155, 2.3.1.16, 2.3.1.9
   CoA + 3-oxolauroyl-CoA <-> acetyl-CoA(4-) + decanoyl-CoA  (intracellular)
   Genes: Strvi_2296
   KEGG R04742

5. Lauroyl-CoA:acetyl-CoA C-acyltransferase, EC 2.3.1.155, 2.3.1.16, 2.3.1.9
   CoA + 3-oxotetradecanoyl-CoA <-> acetyl-CoA(4-) + lauroyl-CoA(4-)  (intracellular)
   Genes: Strvi_2296
   KEGG R03858

6. myristoyl-CoA:acetylCoA C-myristoyltransferase, EC 2.3.1.155, 2.3.1.16, 2.3.1.9
   CoA + 3-oxopalmitoyl-CoA(4-) <-> acetyl-CoA(4-) + myristoyl-CoA(4-)  (intracellular)
   Genes: Strvi_2296
   KEGG R03991

7. trans-Tetradec-2-enoyl-CoA reductase, EC 1.3.1.38, 1.3.1.8
   H(+) + NADPH + trans-tetradec-2-enoyl-CoA <-> myristoyl-CoA(4-) + NADP(+)  (intracellular)
   Genes: Strvi_0232 or Strvi_3334 or Strvi_6734
   KEGG R03989

8. hexadecanoyl-CoA:NADP+ trans-2-oxidoreductase, EC 1.3.1.38, 1.3.1.8
   H(+) + (E)-hexadec-2-enoyl-CoA + NADPH <-> NADP(+) + palmitoyl-CoA  (intracellular)
   Genes: Strvi_0232 or Strvi_3334 or Strvi_6734
   KEGG R01278

9. trans-Dodec-2-enoyl-CoA reductase, EC 1.3.1.38, 1.3.1.8
   H(+) + NADPH + trans-dodec-2-enoyl-CoA(4-) <-> lauroyl-CoA(4-) + NADP(+)  (intracellular)
   Genes: Strvi_0232 or Strvi_3334 or Strvi_6734
   KEGG R03856

10. trans-Dec-2-enoyl-CoA reductase, EC 1.3.1.38, 1.3.1.8
   H(+) + trans-dec-2-enoyl-CoA + NADPH <-> decanoyl-CoA + NADP(+)  (intracellular)
   Genes: Strvi_0232 or Strvi_3334 or Strvi_6734
   KEGG R04753

11. trans-Oct-2-enoyl-CoA reductase, EC 1.3.1.38, 1.3.1.8
   H(+) + NADPH + trans-oct-2-enoyl-CoA <-> octanoyl-CoA(4-) + NADP(+)  (intracellular)
   Genes: Strvi_0232 or Strvi_3334 or Strvi_6734
   KEGG R03776

12. trans-Hex-2-enoyl-CoA reductase, EC 1.3.1.38, 1.3.1.8
   H(+) + NADPH + trans-hex-2-enoyl-CoA <-> NADP(+) + hexanoyl-CoA  (intracellular)
   Genes: Strvi_0232 or Strvi_3334 or Strvi_6734
   KEGG R06985

13. acyl-CoA:NADP+ 2-oxidoreductase, EC 1.3.1.37, 1.3.1.38, 1.3.1.8, 1.3.1.93
   H(+) + trans-2,3-didehydroacyl-CoA + NADPH <-> acyl-CoA + NADP(+)  (intracellular)
   Genes: MetaCyc_GHK6_2287_MONOMER or MetaCyc_GHK6_3604_MONOMER
   KEGG R00385, R00387

14. Palmitoyl-CoA hydrolase, EC 3.1.2.2, 3.1.2.22
   H2O + palmitoyl-CoA <-> H(+) + palmitate + CoA  (intracellular)
   Genes: Strvi_4118 or Strvi_6039 or Strvi_8091 or Strvi_2592 or Strvi_6736 or Strvi_7215 or Strvi_7852
   KEGG R01274

15. (S)-hydroxyhexanoyl-CoA:NAD+ oxidoreductase, EC 1.1.1.211, 1.1.1.35
   H(+) + NADH(2-) + 3-oxohexanoyl-CoA <-> (S)-3-hydroxyhexanoyl-CoA + NAD(+)  (intracellular)
   Genes: Strvi_2826
   KEGG R04748

16. (S)-Hydroxyhexanoyl-CoA hydro-lyase, EC 4.2.1.-, 4.2.1.17, 4.2.1.74
   H2O + trans-hex-2-enoyl-CoA <-> (S)-3-hydroxyhexanoyl-CoA  (intracellular)
   Genes: Strvi_2826 or Strvi_3824 or Strvi_4082 or Strvi_5548 or Strvi_5754 or Strvi_6046 or Strvi_8710
   KEGG R04749

17. (S)-hydroxyoctanoyl-CoA:NAD+ oxidoreductase, EC 1.1.1.211, 1.1.1.35
   H(+) + NADH(2-) + 3-oxooctanoyl-CoA <-> (S)-3-hydroxyoctanoyl-CoA + NAD(+)  (intracellular)
   Genes: Strvi_2826
   KEGG R04745

18. (S)-Hydroxyoctanoyl-CoA hydro-lyase, EC 4.2.1.17, 4.2.1.74
   H2O + trans-oct-2-enoyl-CoA <-> (S)-3-hydroxyoctanoyl-CoA  (intracellular)
   Genes: Strvi_2826 or Strvi_3824 or Strvi_4082 or Strvi_5548 or Strvi_5754 or Strvi_6046 or Strvi_8710
   KEGG R04746

19. (S)-hydroxydecanoyl-CoA:NAD+ oxidoreductase, EC 1.1.1.211, 1.1.1.35
   H(+) + NADH(2-) + 3-oxodecanoyl-CoA <-> (S)-3-hydroxydecanoyl-CoA + NAD(+)  (intracellular)
   Genes: Strvi_2826
   KEGG R04743

20. (S)-Hydroxydecanoyl-CoA hydro-lyase, EC 4.2.1.17, 4.2.1.74
   H2O + trans-dec-2-enoyl-CoA <-> (S)-3-hydroxydecanoyl-CoA  (intracellular)
   Genes: Strvi_2826 or Strvi_3824 or Strvi_4082 or Strvi_5548 or Strvi_5754 or Strvi_6046 or Strvi_8710 or MetaCyc_GHK6_748_MONOMER or MetaCyc_GHK6_763_MONOMER or MetaCyc_GHK6_1236_MONOMER or MetaCyc_GHK6_1570_MONOMER or MetaCyc_GHK6_2334_MONOMER or MetaCyc_GHK6_2627_MONOMER or MetaCyc_GHK6_3123_MONOMER or MetaCyc_GHK6_3131_MONOMER or MetaCyc_GHK6_3618_MONOMER or MetaCyc_GHK6_3876_MONOMER or MetaCyc_GHK6_4146_MONOMER or MetaCyc_GHK6_4693_MONOMER or MetaCyc_GHK6_5341_MONOMER or MetaCyc_GHK6_5550_MONOMER or MetaCyc_GHK6_5842_MONOMER or MetaCyc_GHK6_6073_MONOMER or MetaCyc_GHK6_6731_MONOMER or MetaCyc_GHK6_8344_MONOMER or MetaCyc_GHK6_8531_MONOMER
   KEGG R04744

21. (S)-3-hydroxydodecanoyl-CoA:NAD+ oxidoreductase, EC 1.1.1.211, 1.1.1.35
   H(+) + NADH(2-) + 3-oxolauroyl-CoA <-> (S)-3-hydroxylauroyl-CoA + NAD(+)  (intracellular)
   Genes: Strvi_2826
   KEGG R04741

22. (S)-3-Hydroxydodecanoyl-CoA hydro-lyase, EC 4.2.1.17, 4.2.1.74
   H2O + trans-dodec-2-enoyl-CoA(4-) <-> (S)-3-hydroxylauroyl-CoA  (intracellular)
   Genes: Strvi_2826 or Strvi_3824 or Strvi_4082 or Strvi_5548 or Strvi_5754 or Strvi_6046 or Strvi_8710
   KEGG R04170

23. (S)-3-Hydroxytetradecanoyl-CoA:NAD+ oxidoreductase, EC 1.1.1.211, 1.1.1.35
   H(+) + NADH(2-) + 3-oxotetradecanoyl-CoA <-> (S)-3-hydroxytetradecanoyl-CoA + NAD(+)  (intracellular)
   Genes: Strvi_2826
   KEGG R04739

24. (S)-3-Hydroxytetradecanoyl-CoA hydro-lyase, EC 4.2.1.17, 4.2.1.74
   H2O + trans-tetradec-2-enoyl-CoA <-> (S)-3-hydroxytetradecanoyl-CoA  (intracellular)
   Genes: Strvi_2826 or Strvi_3824 or Strvi_4082 or Strvi_5548 or Strvi_5754 or Strvi_6046 or Strvi_8710
   KEGG R04740

25. (S)-3-Hydroxyhexadecanoyl-CoA:NAD+ oxidoreductase, EC 1.1.1.211, 1.1.1.35
   H(+) + NADH(2-) + 3-oxopalmitoyl-CoA(4-) <-> NAD(+) + (S)-3-hydroxypalmitoyl-CoA  (intracellular)
   Genes: Strvi_2826
   KEGG R04737

26. (S)-3-Hydroxyhexadecanoyl-CoA hydro-lyase, EC 4.2.1.17, 4.2.1.74
   H2O + (E)-hexadec-2-enoyl-CoA <-> (S)-3-hydroxypalmitoyl-CoA  (intracellular)
   Genes: Strvi_2826 or Strvi_3824 or Strvi_4082 or Strvi_5548 or Strvi_5754 or Strvi_6046 or Strvi_8710
   KEGG R04738

Genes: Strvi_1703, Strvi_2825, Strvi_3338, Strvi_3832, Strvi_5751, Strvi_7418, Strvi_8489, Strvi_2296, Strvi_2826, Strvi_3824, Strvi_4082, Strvi_5548, Strvi_5754, Strvi_6046, Strvi_8710, MetaCyc_GHK6_748_MONOMER, MetaCyc_GHK6_763_MONOMER, MetaCyc_GHK6_1236_MONOMER, MetaCyc_GHK6_1570_MONOMER, MetaCyc_GHK6_2334_MONOMER, MetaCyc_GHK6_2627_MONOMER, MetaCyc_GHK6_3123_MONOMER, MetaCyc_GHK6_3131_MONOMER, MetaCyc_GHK6_3618_MONOMER, MetaCyc_GHK6_3876_MONOMER, MetaCyc_GHK6_4146_MONOMER, MetaCyc_GHK6_4693_MONOMER, MetaCyc_GHK6_5341_MONOMER, MetaCyc_GHK6_5550_MONOMER, MetaCyc_GHK6_5842_MONOMER, MetaCyc_GHK6_6073_MONOMER, MetaCyc_GHK6_6731_MONOMER, MetaCyc_GHK6_8344_MONOMER, MetaCyc_GHK6_8531_MONOMER, Strvi_4118, Strvi_6039, Strvi_8091, Strvi_2592, Strvi_6736, Strvi_7215, Strvi_7852, Strvi_0232, Strvi_3334, Strvi_6734, MetaCyc_GHK6_2287_MONOMER, MetaCyc_GHK6_3604_MONOMER